Cardiolipin Biosynthesis CL(10:0/a-21:0/23:0/24:0) (SMP0180092, PW181784)

Organism: Homo sapiens
Category: Metabolic

Description
Cardiolipin (CL) is an important component of the inner mitochondrial membrane where it constitutes about 20% of the total lipid composition. It is essential for the optimal function of numerous enzymes that are involved in mitochondrial energy metabolism (Wikipedia). Cardiolipin biosynthesis occurs mainly in the mitochondria, but there also exists an alternative synthesis route for CDP-diacylglycerol that takes place in the endoplasmic reticulum. This second route may supplement this pathway. All membrane-localized enzymes are coloured dark green in the image. First, dihydroxyacetone phosphate (or glycerone phosphate) from glycolysis is used by the cytosolic enzyme glycerol-3-phosphate dehydrogenase [NAD(+)] to synthesize sn-glycerol 3-phosphate. Second, the mitochondrial outer membrane enzyme glycerol-3-phosphate acyltransferase esterifies an acyl-group to the sn-1 position of sn-glycerol 3-phosphate to form 1-acyl-sn-glycerol 3-phosphate (lysophosphatidic acid or LPA). Third, the enzyme 1-acyl-sn-glycerol-3-phosphate acyltransferase converts LPA into phosphatidic acid (PA or 1,2-diacyl-sn-glycerol 3-phosphate) by esterifying an acyl-group to the sn-2 position of the glycerol backbone. PA is then transferred to the inner mitochondrial membrane to continue cardiolipin synthesis. Fourth, magnesium-dependent phosphatidate cytidylyltransferase catalyzes the conversion of PA into CDP-diacylglycerol. Fifth, CDP-diacylglycerol--glycerol-3-phosphate 3-phosphatidyltransferase synthesizes phosphatidylglycerophosphate (PGP). Sixth, phosphatidylglycerophosphatase and protein-tyrosine phosphatase dephosphorylates PGP to form phosphatidylglycerol (PG). Last, cardiolipin synthase catalyzes the synthesis of cardiolipin by transferring a phosphatidyl group from a second CDP-diacylglycerol to PG. It requires a divalent metal cation cofactor.

References
PMID 16678169, PMID 21173190, PMID 22409430, PMID 18238778, PMID 16460752, PMID 24549054, PMID 7772607, PMID 14702039, PMID 17974005